complex N-linked glycan biosynthesis (vertebrates) in Thalassiosira pseudonana
Subsystem of phaeogem Thalassiosira pseudonana, a genome-scale metabolic model of Thalassiosira pseudonana. It holds 3 reactions and 4 genes.

reaction | equation | compartment | EC | gene rule | PMID
2.4.1.101-RXN | UDP-N-acetyl-α-D-glucosamine + Man5(GlcNAc)2-[protein] (isomer 5A1,2) => H+ + Man5(GlcNAc)3-[protein] + UDP | cytosol | - | THAPSDRAFT_1600 | -
GnTIV | UDP-N-acetyl-α-D-glucosamine + Man3(GlcNAc)4-[protein] => a {β-D-GlcNAc-(1→2)-[β-D-GlcNAc-(1→4)]-α-D-Man-(1→3)-[β-D-GlcNAc-(1→2)-α-D-Man-(1→6)]-β-D-Man-(1→4)-β-D-GlcNAc-(1→4)-β-D-GlcNAc}-N-Asn-[protein] + UDP + H+ | cytosol | - | THAPSDRAFT_262819 | -
RXN-19001 | 4 UDP-α-D-galactose + a {β-D-GlcNAc-(1→2)-[β-D-GlcNAc-(1→4)]-α-D-Man-(1→3)-[β-D-GlcNAc-(1→2)-[β-D-GlcNAc-(1→6)]-α-D-Man-(1→6)]-β-D-Man-(1→4)-β-D-GlcNAc-(1→4)-β-D-GlcNAc}-N-Asn-[protein] => a {β-D-Gal-(1→4)-β-D-GlcNAc-(1→2)-[β-D-Gal-(1→4)-β-D-GlcNAc-(1→4)]-α-D-Man-(1→3)-[β-D-Gal-(1→4)-β-D-GlcNAc-(1→2)-[β-D-Gal-(1→4)-β-D-GlcNAc-(1→6)]-α-D-Man-(1→6)]-β-D-Man-(1→4)-β-D-GlcNAc-(1→4)-β-D-GlcNAc}-N-Asn-[protein] + 4 UDP + 4 H+ | cytosol | - | (THAPSDRAFT_262632) or (THAPSDRAFT_37336) | -

Genes: THAPSDRAFT_1600, THAPSDRAFT_262819, THAPSDRAFT_262632, THAPSDRAFT_37336